iNbom (maureencarey/paradigm): Fatty acid activation
Organism: an organism or community that the file does not name
7 reactions.
The model file names no subsystems; reactions are grouped by the subsystem or pathway that their identifiers have in BiGG, VMH, KEGG or MetaCyc, so a group may be only a fragment of its pathway.

1. Linoleic acid:CoA ligase (AMP-forming), EC 6.2.1.3
   ATP + CoA + Linoleic acid (all cis C18:2) n-6 → AMP + Linoleic coenzyme A + Diphosphate  (cytoplasm)
   Rhea 33654, 33651; MetaNetX MNXR99175

2. Fatty acid  CoA ligase  hexadecenoate
   ATP + CoA + Hexadecenoate (n-C16:1) → AMP + Hexadecenoyl-CoA (n-C16:1CoA) + Diphosphate  (cytoplasm)
   MetaNetX MNXR99156

3. Gamma-Linolenic acid:CoA ligase (AMP-forming)
   ATP + CoA + Gamma-linolenic acid → AMP + Gamma-linolenoyl-CoA + Diphosphate  (cytoplasm)
   MetaNetX MNXR99177

4. Fatty acid  CoA ligase  hexadecanoate, EC 6.2.1.3
   ATP + CoA + Hexadecanoate (n-C16:0) → AMP + Palmitoyl-CoA (n-C16:0CoA) + Diphosphate  (cytoplasm)
   Rhea 30751, 30753; KEGG R01280; MetaNetX MNXR99153

5. Fatty acid  CoA ligase  octadecenoate
   ATP + CoA + Octadecenoate (n-C18:1) → AMP + Octadecenoyl-CoA (n-C18:1CoA) + Diphosphate  (cytoplasm)
   MetaNetX MNXR99168

6. Alpha-Linolenic acid:CoA ligase (AMP-forming), EC 6.2.1.3
   ATP + CoA + Alpha-Linolenic acid, C18:3, n-3 → AMP + Alpha-Linolenoyl-CoA + Diphosphate  (cytoplasm)
   Rhea 44938, 44937; MetaNetX MNXR99178

7. Fatty-acid--CoA ligase (octanoate), EC 6.2.1.3
   ATP + CoA + Octanoate (n-C8:0) → AMP + Octanoyl-CoA (n-C8:0CoA) + Diphosphate  (cytoplasm)
   Rhea 33633, 33631; MetaNetX MNXR99205